A KEGG organism pathway
Organism: Streptococcus agalactiae A909 (serotype Ia) (Prokaryotes > Bacteria > Bacilli > Streptococcus)
Derived from the reference map by orthology, which does not show that the pathway is active here.

Reaction sequence 1
Step 1: Dimethylallyl diphosphate + Isopentenyl diphosphate => Geranyl diphosphate. Dimethylallyl diphosphate + Isopentenyl diphosphate <=> Diphosphate + Geranyl diphosphate (R01658, EC 2.5.1.1). Catalysed by geranylgeranyl diphosphate synthase, type II: SAK_0599.
Step 2: Geranyl diphosphate + Isopentenyl diphosphate => trans,trans-Farnesyl diphosphate. Geranyl diphosphate + Isopentenyl diphosphate <=> Diphosphate + trans,trans-Farnesyl diphosphate (R02003, EC 2.5.1.10). Catalysed by geranylgeranyl diphosphate synthase, type II: SAK_0599.
Step 3: trans,trans-Farnesyl diphosphate + Isopentenyl diphosphate => Geranylgeranyl diphosphate. trans,trans-Farnesyl diphosphate + Isopentenyl diphosphate <=> Diphosphate + Geranylgeranyl diphosphate (R02061, EC 2.5.1.29). Catalysed by geranylgeranyl diphosphate synthase, type II: SAK_0599.

Reaction sequence 2 (genes listed for only part of it)
Step 1: Acetyl-CoA <=> Acetoacetyl-CoA. 2 Acetyl-CoA <=> CoA + Acetoacetyl-CoA (R00238, EC 2.3.1.9). Catalysed by acetyl-CoA C-acetyltransferase: SAK_0568.
Step 2: Acetoacetyl-CoA + Acetyl-CoA => (S)-3-Hydroxy-3-methylglutaryl-CoA. (S)-3-Hydroxy-3-methylglutaryl-CoA + CoA <=> Acetyl-CoA + H2O + Acetoacetyl-CoA (R01978, EC 2.3.3.10). Catalysed by hydroxymethylglutaryl-CoA synthase: SAK_1347.
Step 3: (S)-3-Hydroxy-3-methylglutaryl-CoA => (R)-Mevalonate. Reaction R02082. No gene is listed for this step.
Step 4: (R)-Mevalonate => (R)-5-Phosphomevalonate. ATP + (R)-Mevalonate <=> ADP + (R)-5-Phosphomevalonate (R02245, EC 2.7.1.36). Catalysed by mevalonate kinase: mvk (SAK_1357).
Step 5: (R)-5-Phosphomevalonate => (R)-5-Diphosphomevalonate. ATP + (R)-5-Phosphomevalonate <=> ADP + (R)-5-Diphosphomevalonate (R03245, EC 2.7.4.2). Catalysed by phosphomevalonate kinase: SAK_1355.
Step 6: (R)-5-Diphosphomevalonate => Isopentenyl diphosphate. ATP + (R)-5-Diphosphomevalonate <=> ADP + Orthophosphate + Isopentenyl diphosphate + CO2 (R01121, EC 4.1.1.33). Catalysed by diphosphomevalonate decarboxylase: mvaD (SAK_1356).
Step 7: Isopentenyl diphosphate <=> Dimethylallyl diphosphate (R01123, EC 5.3.3.2). Catalysed by isopentenyl-diphosphate Delta-isomerase: fni (SAK_1354).

Further reactions
  (S)-3-Hydroxy-3-methylglutaryl-CoA <=> (R)-Mevalonate. (R)-Mevalonate + CoA + 2 NAD+ <=> (S)-3-Hydroxy-3-methylglutaryl-CoA + 2 NADH + 2 H+ (R02081, EC 1.1.1.88). Catalysed by hydroxymethylglutaryl-CoA reductase: SAK_1348.
  2-C-Methyl-D-erythritol 4-phosphate => 4-(Cytidine 5'-diphospho)-2-C-methyl-D-erythritol. 2-C-Methyl-D-erythritol 4-phosphate + CTP <=> 4-(Cytidine 5'-diphospho)-2-C-methyl-D-erythritol + Diphosphate (R05633, EC 2.7.7.60). Catalysed by 2-C-methyl-D-erythritol 4-phosphate cytidylyltransferase: ispD (SAK_1452).
  4-(Cytidine 5'-diphospho)-2-C-methyl-D-erythritol => 2-Phospho-4-(cytidine 5'-diphospho)-2-C-methyl-D-erythritol. 4-(Cytidine 5'-diphospho)-2-C-methyl-D-erythritol + ATP <=> 2-Phospho-4-(cytidine 5'-diphospho)-2-C-methyl-D-erythritol + ADP (R05634, EC 2.7.1.148). Catalysed by 4-diphosphocytidyl-2-C-methyl-D-erythritol kinase: ispE (SAK_0216).
  trans,trans-Farnesyl diphosphate => di-trans,poly-cis-Undecaprenyl diphosphate. trans,trans-Farnesyl diphosphate + 8 Isopentenyl diphosphate <=> di-trans,poly-cis-Undecaprenyl diphosphate + 8 Diphosphate (R06447, EC 2.5.1.31). Catalysed by undecaprenyl diphosphate synthase: uppS (SAK_1874).

Name of this pathway: Terpenoid backbone biosynthesis - Streptococcus agalactiae A909 (serotype Ia)
KEGG pathway sak00900
Class: Metabolism > Metabolism of terpenoids and polyketides

Modules complete in this genome
  C10-C20 isoprenoid biosynthesis, bacteria (M00364)
